Lactobacillus agilis strain UMNLA4 (Tjmoutinho/Lactobacillus): genome-scale metabolic model of Ligilactobacillus agilis
File 1601.13.xml in the GitHub repository Tjmoutinho/Lactobacillus.

The model has 1025 reactions, 1083 metabolites and 507 genes. Metabolites by compartment: cytosol 1000, extracellular 83.
The model file names no subsystems; reactions are grouped by the subsystem or pathway that their identifiers have in BiGG, VMH, KEGG or MetaCyc, so a group may be only a fragment of its pathway.

Subsystems (reactions, genes):
- Reactions with no subsystem: 273, 205
- Transport: 87, 62
- Exchange and demand reactions: 84, 0
- Purine metabolism: 53, 37
- Pyrimidine metabolism: 43, 36
- Glycolysis / Gluconeogenesis: 22, 30
- Arginine and proline metabolism: 18, 15
- Fatty acid biosynthesis: 18, 5
- Galactose metabolism: 17, 15
- Glycine, serine and threonine metabolism: 15, 20
- Amino sugar and nucleotide sugar metabolism: 14, 16
- Porphyrin and chlorophyll metabolism: 14, 1
- Pentose phosphate pathway: 14, 17
- Histidine metabolism: 13, 12
- Nicotinate and nicotinamide metabolism: 12, 9
- Pantothenate and CoA biosynthesis: 11, 6
- Alanine, aspartate and glutamate metabolism: 11, 15
- Cysteine and methionine metabolism: 11, 10
- Biosynthesis of unsaturated fatty acids: 10, 1
- One carbon pool by folate: 10, 6
- Starch and sucrose metabolism: 9, 9
- Pentose and glucuronate interconversions: 9, 11
- Glycerophospholipid metabolism: 9, 10
- Terpenoid backbone biosynthesis: 9, 8
- Ubiquinone and other terpenoid-quinone biosynthesis: 9, 9
- Propanoate metabolism: 8, 10
- Fructose and mannose metabolism: 8, 8
- Peptidoglycan biosynthesis: 7, 6
- Streptomycin biosynthesis: 7, 9
- Lysine biosynthesis: 7, 4
- Vitamin B6 metabolism: 7, 5
- Fatty acid elongation: 7, 2
- Pyruvate metabolism: 7, 10
- Naphthalene degradation: 7, 4
- Citrate cycle (TCA cycle): 6, 3
- Primary bile acid biosynthesis: 6, 4
- Anthocyanin biosynthesis: 6, 1
- Phenylalanine, tyrosine and tryptophan biosynthesis: 5, 4
- Folate biosynthesis: 4, 3
- Glutathione metabolism: 4, 4
- Glycerolipid metabolism: 4, 7
- Atrazine degradation: 4, 3
- Retinol metabolism: 4, 4
- Glyoxylate and dicarboxylate metabolism: 4, 3
- Carbon fixation in photosynthetic organisms: 4, 4
- Valine, leucine and isoleucine degradation: 4, 2
- Thiamine metabolism: 4, 4
- Sphingolipid metabolism: 3, 2
- Methane metabolism: 3, 6
- Ascorbate and aldarate metabolism: 3, 4
- Taurine and hypotaurine metabolism: 3, 6
- Geraniol degradation: 3, 1
- D-Alanine metabolism: 3, 2
- Butanoate metabolism: 3, 2
- Chloroalkane and chloroalkene degradation: 3, 4
- Drug metabolism - cytochrome P450: 3, 3
- D-Glutamine and D-glutamate metabolism: 3, 3
- Limonene and pinene degradation: 2, 1
- glycerol-3-phosphate to cytochrome bo oxidase electron transfer: 2, 1
- beta-Alanine metabolism: 2, 2
- Inositol phosphate metabolism: 2, 1
- Phenylalanine metabolism: 2, 3
- Fatty Acid Degradation: 2, 4
- Steroid biosynthesis: 2, 1
- Riboflavin metabolism: 2, 1
- Ether lipid metabolism: 2, 1
- Polycyclic aromatic hydrocarbon degradation: 2, 1
- Lysine degradation: 2, 1
- Tryptophan metabolism: 2, 1
- Carotenoid biosynthesis: 2, 5
- Glycosphingolipid biosynthesis - ganglio series: 2, 2
- Benzoate degradation: 2, 1
- Drug metabolism - other enzymes: 2, 2
- superpathway of chorismate metabolism: 2, 0
- S-adenosyl-L-methionine cycle I: 1, 2
- superpathway of purines degradation in plants: 1, 1
- (aminomethyl)phosphonate degradation: 1, 1
- Phosphonate and phosphinate metabolism: 1, 1
- pyruvate fermentation to opines: 1, 1
- L-proline biosynthesis II (from arginine): 1, 2
- poly(ribitol phosphate) wall teichoic acid biosynthesis I (B. subtilis): 1, 1
- fructan biosynthesis: 1, 1
- glycerol degradation I: 1, 3
- citrate lyase activation: 1, 1
- Butirosin and neomycin biosynthesis: 1, 1
- Clavulanic acid biosynthesis: 1, 2
- Synthesis and degradation of ketone bodies: 1, 1
- Lipoic acid metabolism: 1, 1
- succinoglycan biosynthesis: 1, 1
- Flavone and flavonol biosynthesis: 1, 1
- rubber biosynthesis: 1, 1
- Nitrogen metabolism: 1, 1
- sophoraflavanone G biosynthesis: 1, 1
- glycerol degradation V: 1, 3
- heterolactic fermentation: 1, 1
- ATP biosynthesis: 1, 5
- Lipopolysaccharide biosynthesis: 1, 1
- superpathway of methylglyoxal degradation: 1, 2
- aerobic respiration I (cytochrome c): 1, 3
- dibenzothiophene desulfurization: 1, 1
- lactose degradation II: 1, 1
- Cyanoamino acid metabolism: 1, 1
- Metabolism of xenobiotics by cytochrome P450: 1, 3
- L-methionine salvage from L-homocysteine: 1, 1
- L-lysine biosynthesis V: 1, 1
- Sesquiterpenoid and triterpenoid biosynthesis: 1, 1
- C5-Branched dibasic acid metabolism: 1, 1
- Tyrosine metabolism: 1, 3
- sedoheptulose bisphosphate bypass: 1, 3
- Polyketide sugar unit biosynthesis: 1, 1
- pentose phosphate pathway (oxidative branch) I: 1, 1
- 2'-deoxymugineic acid phytosiderophore biosynthesis: 1, 1
- superpathway of pentose and pentitol degradation: 1, 1
- L-isoleucine degradation I: 1, 0
- enterobacterial common antigen biosynthesis: 1, 0
- L-leucine degradation I: 1, 0

Biomass reaction GramPositiveBiomass auto biomass: 41.2914 ATP + 0.00793966 NAD + 0.00793966 NADP + 0.00793966 CoA + 0.00793966 FAD + 0.00793966 Pyridoxal phosphate + 0.00793966 S-Adenosyl-L-methionine + 0.261005 L-Glutamate + 0.00793966 Heme + 0.00793966 Mn2+ + 0.409331 Glycine + 0.00793966 Zn2+ + 0.267561 L-Alanine + 0.0424026 GTP + 0.323695 L-Lysine + 0.148326 L-Aspartate + 0.00793966 GSH + 0.00793966 Sulfate + 0.193398 L-Arginine + 0.0261242 CTP + 0.261005 L-Glutamine + 0.216753 L-Serine + 0.00793966 TPP + 0.00793966 Cu2+ + 0.113498 L-Methionine + 0.0282247 UTP + 0.00793966 Ca2+ + 0.0544956 L-Tryptophan + 0.176189 L-Phenylalanine + 41.257 H+ + 0.11104 L-Tyrosine + 0.056954 L-Cysteine + 0.00793966 Tetrahydrofolate + 0.00793966 Cl- + 0.34746 L-Leucine + 0.015768 dATP + 0.00793966 Putrescine + 0.0819482 L-Histidine + 0.161028 L-Proline + 0.148326 L-Asparagine + 0.00793966 Co2+ + 0.307716 L-Valine + 0.186842 L-Threonine + 0.00793966 Calomide + 0.00793966 10-Formyltetrahydrofolate + 0.00793966 K+ + 0.00793966 Riboflavin + 0.0111078 dGTP + 0.00793966 Mg + 0.00793966 Spermidine + 0.270429 L-Isoleucine + 0.00793966 5-Methyltetrahydrofolate + 0.0111078 dCTP + 0.015768 TTP + 0.00793966 Siroheme + 0.00180606 Bactoprenyl diphosphate + 0.00793966 Fe2+ + 0.00793966 fe3 + 0.00180606 tcam + 0.00793966 ACP + 0.00793966 2-Demethylmenaquinone 8 + 0.00793966 Menaquinone 8 + 0.00858713 phosphatidylethanolamine dioctadecanoyl + 0.00858713 Phosphatidylglycerol dioctadecanoyl + 0.00793966 Ubiquinone-8 + 0.00180606 Peptidoglycan polymer (n subunits) + 0.00180606 glycerol teichoic acid (n=45), linked, unsubstituted + 0.00180606 glycerol teichoic acid (n=45), linked, D-ala substituted + 0.00180606 glycerol teichoic acid (n=45), linked, glucose substituted + 0.00858713 Diisoheptadecanoylphosphatidylethanolamine + 0.00858713 Dianteisoheptadecanoylphosphatidylethanolamine + 0.00858713 Diisoheptadecanoylphosphatidylglycerol + 0.00858713 Dianteisoheptadecanoylphosphatidylglycerol + 0.00180606 Stearoyllipoteichoic acid (n=24), linked, unsubstituted + 0.00180606 Isoheptadecanoyllipoteichoic acid (n=24), linked, unsubstituted + 0.00180606 Anteisoheptadecanoyllipoteichoic acid (n=24), linked, unsubstituted + 0.00180606 Stearoyllipoteichoic acid (n=24), linked, glucose substituted + 0.00180606 Isoheptadecanoyllipoteichoic acid (n=24), linked, glucose substituted + 0.00180606 Anteisoheptadecanoyllipoteichoic acid (n=24), linked, glucose substituted + 0.00180606 Stearoyllipoteichoic acid (n=24), linked, N-acetyl-D-glucosamine + 0.00180606 Isoheptadecanoyllipoteichoic acid (n=24), linked, N-acetyl-D-glucosamine + 0.00180606 Anteisoheptadecanoyllipoteichoic acid (n=24), linked, N-acetyl-D-glucosamine + 0.00180606 Stearoyllipoteichoic acid (n=24), linked, D-alanine substituted + 0.00180606 Isoheptadecanoyllipoteichoic acid (n=24), linked, D-alanine substituted + 0.00180606 Anteisoheptadecanoyllipoteichoic acid (n=24), linked, D-alanine substituted + 0.00858713 Stearoylcardiolipin (B. subtilis) + 0.00858713 Isoheptadecanoylcardiolipin (B. subtilis) + 0.00858713 Anteisoheptadecanoylcardiolipin (B. subtilis) + Protein biosynthesis + DNA replication + RNA transcription => 45.354 H2O + 41.257 ADP + 41.2491 Phosphate + 0.184898 PPi + 0.00793966 Dimethylbenzimidazole + 0.00793966 Cobinamide + Biomass + 0.00793966 apo-ACP + 0.00722423 Peptidoglycan polymer (n-1 subunits)